A KEGG organism pathway
Organism: Salmonella enterica subsp. enterica serovar Typhimurium ST4/74 (Prokaryotes > Bacteria > Enterobacteria > Salmonella)
Derived from the reference map by orthology, which does not show that the pathway is active here.

## Reaction sequence 1
1. 3,4-Dihydroxyphenylacetate <=> 2-Hydroxy-5-carboxymethylmuconate semialdehyde. 3,4-Dihydroxyphenylacetate + Oxygen <=> 2-Hydroxy-5-carboxymethylmuconate semialdehyde (R03303, EC 1.13.11.15). Catalysed by 3,4-dihydroxyphenylacetate 2,3-dioxygenase: hpaD (STM474_1095).
2. 2-Hydroxy-5-carboxymethylmuconate semialdehyde <=> 5-Carboxymethyl-2-hydroxymuconate. 2-Hydroxy-5-carboxymethylmuconate semialdehyde + NAD+ + H2O <=> 5-Carboxymethyl-2-hydroxymuconate + NADH + H+ (R04418, EC 1.2.1.60). Catalysed by 5-carboxymethyl-2-hydroxymuconic-semialdehyde dehydrogenase: hpaE (STM474_1094).
3. 5-Carboxymethyl-2-hydroxymuconate <=> 5-Carboxy-2-oxohept-3-enedioate (R04379, EC 5.3.3.10). Catalysed by 5-carboxymethyl-2-hydroxymuconate isomerase: hpcD (STM474_1096).
4. 5-Carboxy-2-oxohept-3-enedioate => 2-Hydroxyhepta-2,4-dienedioate. 5-Carboxy-2-oxohept-3-enedioate <=> 2-Hydroxyhepta-2,4-dienedioate + CO2 (R04380, EC 4.1.1.68). Catalysed by 5-oxopent-3-ene-1,2,5-tricarboxylate decarboxylase / 2-hydroxyhepta-2,4-diene-1,7-dioate isomerase: hpaG (STM474_1093).
5. 2-Hydroxyhepta-2,4-dienedioate <=> 2-Oxohept-3-enedioate. 2-Oxohept-3-enedioate <=> 2-Hydroxyhepta-2,4-dienedioate (R04134, EC 5.3.3.-). Catalysed by 5-oxopent-3-ene-1,2,5-tricarboxylate decarboxylase / 2-hydroxyhepta-2,4-diene-1,7-dioate isomerase: hpaG.

## Further reactions
* L-Tyrosine <=> 3-(4-Hydroxyphenyl)pyruvate. L-Tyrosine + 2-Oxoglutarate <=> 3-(4-Hydroxyphenyl)pyruvate + L-Glutamate (R00734, EC 2.6.1.1, 2.6.1.57, 2.6.1.9). Catalysed by aspartate aminotransferase: aspC (STM474_0984); histidinol-phosphate aminotransferase: hisC (STM474_2158); aromatic-amino-acid transaminase: tyrB (STM474_4442).
* 4-Maleylacetoacetate <=> 4-Fumarylacetoacetate (R03181, EC 5.2.1.2). Catalysed by maleylacetoacetate isomerase: STM474_2265.
* 3,4-Dihydroxyphenylacetaldehyde => 3,4-Dihydroxyphenylacetate. 3,4-Dihydroxyphenylacetaldehyde + NAD+ + H2O <=> 3,4-Dihydroxyphenylacetate + NADH + H+ (R03300, EC 1.2.1.39). Catalysed by phenylacetaldehyde dehydrogenase: STM474_3278.
* 4-Hydroxyphenylacetaldehyde <=> 4-Hydroxyphenylacetate. 4-Hydroxyphenylacetaldehyde + NAD+ + H2O <=> 4-Hydroxyphenylacetate + NADH + H+ (R02695, EC 1.2.1.39). Catalysed by phenylacetaldehyde dehydrogenase: STM474_3278.
* 2,5-Dihydroxybenzoate => Maleylpyruvate. 2,5-Dihydroxybenzoate + Oxygen <=> Maleylpyruvate (R02656, EC 1.13.11.4). Catalysed by gentisate 1,2-dioxygenase: STM474_2267.
* 3-Fumarylpyruvate => Pyruvate + Fumarate. 3-Fumarylpyruvate + H2O <=> Fumarate + Pyruvate (R01085, EC 3.7.1.20). Catalysed by fumarylpyruvate hydrolase: STM474_2266.
* 4-Hydroxyphenylacetate => 3,4-Dihydroxyphenylacetate. 4-Hydroxyphenylacetate + Oxygen + NADH + H+ <=> 3,4-Dihydroxyphenylacetate + NAD+ + H2O (R02698, EC 1.14.14.9). Catalysed by 4-hydroxyphenylacetate 3-monooxygenase: hpaB (STM474_1091); flavin reductase (NADH): hpaC (STM474_1090).
* 2-Hydroxyhepta-2,4-dienedioate => 2,4-Dihydroxyhept-2-enedioate. 2-Hydroxyhepta-2,4-dienedioate + H2O <=> 2,4-Dihydroxyhept-2-enedioate (R06897, EC 4.2.1.-). Catalysed by 2-oxo-hept-3-ene-1,7-dioate hydratase: hpcG (STM474_1097).
* 2,4-Dihydroxyhept-2-enedioate => Succinate semialdehyde. Succinate semialdehyde + Pyruvate <=> 2,4-Dihydroxyhept-2-enedioate (R01647, EC 4.1.2.52). Catalysed by 4-hydroxy-2-oxoheptanedioate aldolase: hpaI (STM474_1098).
* Succinate semialdehyde => Succinate. Succinate semialdehyde + NAD+ + H2O <=> Succinate + NADH + H+ (R00713, EC 1.2.1.16). Catalysed by succinate-semialdehyde dehydrogenase / glutarate-semialdehyde dehydrogenase: gabD (STM474_2926), STM474_4723.
* Succinate semialdehyde => Succinate. Succinate semialdehyde + NADP+ + H2O <=> Succinate + NADPH + H+ (R00714, EC 1.2.1.16, 1.2.1.79). Catalysed by succinate-semialdehyde dehydrogenase / glutarate-semialdehyde dehydrogenase: gabD, STM474_4723.
* 2-Oxohept-3-enedioate => 2,4-Dihydroxyhept-2-enedioate. 2-Oxohept-3-enedioate + H2O <=> 2,4-Dihydroxyhept-2-enedioate (R04132, EC 4.2.1.-). Catalysed by 2-oxo-hept-3-ene-1,7-dioate hydratase: hpcG.
* 3-Hydroxyphenylacetate => 3,4-Dihydroxyphenylacetate. 3-Hydroxyphenylacetate + Oxygen + NADH + H+ <=> 3,4-Dihydroxyphenylacetate + NAD+ + H2O (R03299, EC 1.14.14.9). Catalysed by 4-hydroxyphenylacetate 3-monooxygenase: hpaB; flavin reductase (NADH): hpaC.
* 3,4-Dihydroxyphenylethyleneglycol <=> 3,4-Dihydroxymandelaldehyde. 3,4-Dihydroxyphenylethyleneglycol + NAD+ <=> 3,4-Dihydroxymandelaldehyde + NADH + H+ (R04880, EC 1.1.1.1). Catalysed by alcohol dehydrogenase: STM474_4224; S-(hydroxymethyl)glutathione dehydrogenase / alcohol dehydrogenase: STM474_1639; acetaldehyde dehydrogenase / alcohol dehydrogenase: adhE (STM474_1766); alcohol dehydrogenase, propanol-preferring: adhP (STM474_1580).

This pathway is Tyrosine metabolism - Salmonella enterica subsp. enterica serovar Typhimurium ST4/74.
KEGG pathway seb00350
Class: Metabolism > Amino acid metabolism

## Modules complete in this genome
* Homoprotocatechuate degradation, homoprotocatechuate => 2-oxohept-3-enedioate (M00533)
